487215.4 (emmamglass/PATHGENN): Chloroalkane and chloroalkene degradation
Organism: Streptococcus pyogenes Alab49
7 reactions and 5 genes.
The model file names no subsystems; reactions are grouped by the subsystem or pathway that their identifiers have in BiGG, VMH, KEGG or MetaCyc, so a group may be only a fragment of its pathway.
Identifiers like sult:FA592_00015 are KEGG genes, often of other species, which seem to stand in for this genome's matching genes.

- PCE + H+ ⇌ TCE + Cl- in the cytosol. rxn03790 (EC 1.97.1.8), encoded by sult:FA592_00015.
- H+ + TCE ⇌ cis-1,2-Dichloroethene + Cl- in the cytosol. rxn03792 (EC 1.97.1.8), encoded by sult:FA592_00015.
- H+ + TCE ⇌ trans-1,2-Dichloroethene + Cl- in the cytosol. rxn03791 (EC 1.97.1.8), encoded by sult:FA592_00015.
- cis-1,3-Dichloropropene + H2O ⇌ H+ + Cl- + cis-3-Chloro-2-propene-1-ol in the cytosol. cis-1,3-Dichloropropene chlorohydrolase (EC 3.8.1.5), encoded by dia:Dtpsy_1592.
- Dutch liquid + H2O ⇌ 2-Chloroethanol + H+ + Cl- in the cytosol. 1,2-Dichloroethane halidohydrolase (EC 3.8.1.5), encoded by dia:Dtpsy_1592.
- trans-1,3-Dichloropropene + H2O ⇌ trans-3-Chloro-2-propene-1-ol + H+ + Cl- in the cytosol. trans-1,3-Dichloropropene chlorohydrolase (EC 3.8.1.5), encoded by dia:Dtpsy_1592.
- cis-3-Chloro-2-propene-1-ol + NAD ⇌ cis-3-Chloroallyl aldehyde + NADH + H+ in the cytosol. cis-3-Chloro-2-propene-1-ol:NAD+ oxidoreductase (EC 1.1.1.1), encoded by stz:SPYALAB49_000069 or spg:SpyM3_0037 or std:SPPN_10495.